One subsystem of EMBL GEMs Oxalobacter formigenes HOxBLS, a genome-scale metabolic model of Oxalobacter formigenes HOxBLS: 9 reactions and 3 genes.
The model file names no subsystems; reactions are grouped by the subsystem or pathway that their identifiers have in BiGG, VMH, KEGG or MetaCyc, so a group may be only a fragment of its pathway.

1. Butanol transport via diffusion (extracellular to periplasm)
   Butanol [extracellular space] <-> Butanol [periplasm]

2. Catechol transport via diffusion  extracellular to periplasm
   Catechol [extracellular space] <-> Catechol [periplasm]

3. Fe-enterobactin transport via ton system (extracellular)
   Fe-enterobactin [extracellular space] + H+ [periplasm] -> H+ [cytosol] + Fe-enterobactin [periplasm]

4. KDO(2)-lipid IV A transport via vector (periplasm to extracellular)
   KDO(2)-lipid IV(A) [periplasm] -> KDO(2)-lipid IV(A) [extracellular space]

5. Salmochelin S4 Fe III transport via ton system extracellular
   H+ [periplasm] + Salmochelin-S4-Fe-III [extracellular space] -> H+ [cytosol] + Salmochelin-S4-Fe-III [periplasm]

6. Novobiocin transport via diffusion (extracellular to periplasm)
   Novobiocin [extracellular space] <-> Novobiocin [periplasm]
   Genes: none (spontaneous)

7. Novobiocin transport via TolC system
   H+ [periplasm] + Novobiocin [periplasm] -> H+ [cytosol] + Novobiocin [extracellular space]
   Genes: WP_005875597.1 and WP_005875599.1 and WP_005878878.1

8. Rifampin transport via diffusion (extracellular to periplasm)
   Rifampin [extracellular space] <-> Rifampin [periplasm]
   Genes: none (spontaneous)

9. Rifampin transport via TolC system
   H+ [periplasm] + Rifampin [periplasm] -> H+ [cytosol] + Rifampin [extracellular space]
   Genes: WP_005875597.1 and WP_005875599.1 and WP_005878878.1

Subsystem: Transport, Outer Membrane